Lysine metabolism in Escherichia coli 2720900
Subsystem of AGORA2 Escherichia coli 2720900, a genome-scale metabolic model of Escherichia coli 2720900, version 2.01. It holds 21 reactions and 24 genes.

1. Lysine biosynthesis AAA pathway 2/AcetylCoA to Lysine
   N2-Acetyl-L-aminoadipyl-delta-phosphate + Nicotinamide adenine dinucleotide phosphate - reduced => N2-Acetyl-L-aminoadipate semialdehyde + Nicotinamide adenine dinucleotide phosphate + hydrogenphosphate  (cytosol)
   Genes: WP_001289162.1 or WP_000799956.1 or EC2720900_RS06425

2. N2-(D-1-carboxylethyl)-L-lysine:NADP+ oxidoreductase (L-lysine-forming)
   Water + Lysopine + Nicotinamide adenine dinucleotide phosphate <=> proton + L-lysine + Nicotinamide adenine dinucleotide phosphate - reduced + Pyruvate  (cytosol)
   Genes: EC2720900_RS21965 or WP_001695422.1

3. Lysine 2,3-aminomutase (EC 5.4.3.2)
   L-lysine <=> (3S)-3,6-Diaminohexanoate  (cytosol)
   Genes: EC2720900_RS02405

4. lysine decarboxylase, EC 4.1.1.18
   proton + L-lysine => 1,5-Diaminopentane + Carbon dioxide  (cytosol)
   Genes: (WP_001295380.1 or WP_000978647.1) or EC2720900_RS02565 or EC2720900_RS23350

5. Cadaverine aminotranferase
   1,5-Diaminopentane + 2-Oxoglutarate => L-glutamate + Water + proton + Piperideine  (cytosol)

6. 5-aminopentanoate:2-oxoglutarate aminotransferase, EC 2.6.1.48
   5-Aminopentanoate + 2-Oxoglutarate <=> L-glutamate + 5-Oxopentanoate  (cytosol)

7. succinyldiaminopimelate transaminase, EC 2.6.1.17
   2-Oxoglutarate + N-Succinyl-LL-2,6-diaminoheptanedioate <=> L-glutamate + N-Succinyl-2-L-amino-6-oxoheptanedioate  (cytosol)
   Genes: 1116120.3.3937_8.peg

8. glutarate-semialdehyde:NAD+ oxidoreductase, EC 1.2.1.20
   Water + Nicotinamide adenine dinucleotide + 5-Oxopentanoate <=> Glutarate + 2 proton + Nicotinamide adenine dinucleotide - reduced  (cytosol)

9. glutaryl-CoA synthetase, EC 6.2.1.6
   ATP + Coenzyme A + Glutarate => ADP + glutaryl-CoA(5-) + hydrogenphosphate  (cytosol)

10. Piperideine dehydrogenase, EC 1.5.1
   2 Water + Nicotinamide adenine dinucleotide + Piperideine => 5-Aminopentanoate + proton + Nicotinamide adenine dinucleotide - reduced  (cytosol)

11. Lysine racemase
   L-lysine <=> D-lysine  (cytosol)
   Genes: EC2720900_RS04075 or EC2720900_RS11935

12. D-2,6-Diaminohexanoic acid 5,6-aminomutase
   D-lysine <=> 2,5-Diaminohexanoate  (cytosol)
   Genes: WP_000045291.1

13. 4-hydroxy-tetrahydrodipicolinate synthase
   L-Aspartate 4-semialdehyde + Pyruvate <=> 4-hydroxy-tetrahydrodipicolinate + Water + proton  (cytosol)
   Genes: 1116120.3.2985.peg

14. 4-hydroxy-tetrahydrodipicolinate reductase
   4-hydroxy-tetrahydrodipicolinate + proton + Nicotinamide adenine dinucleotide - reduced <=> Water + Nicotinamide adenine dinucleotide + 2,3,4,5-Tetrahydrodipicolinate  (cytosol)
   Genes: 1116120.3.163.peg

15. tetrahydrodipicolinate succinylase, EC 2.3.1.117
   Water + Succinyl-CoA + 2,3,4,5-Tetrahydrodipicolinate => Coenzyme A + N-Succinyl-2-L-amino-6-oxoheptanedioate  (cytosol)
   Genes: 1116120.3.310.peg

16. N-acetyl-L,L-diaminopimelate deacetylase, EC 3.5.1.47
   Water + N6-Acetyl-LL-2,6-diaminoheptanedioate <=> LL-2,6-Diaminoheptanedioate + Acetate  (cytosol)
   Genes: 1116120.3.4486_17.peg

17. diaminopimelate epimerase, EC 5.1.1.7
   LL-2,6-Diaminoheptanedioate <=> meso-2,6-Diaminoheptanedioate  (cytosol)
   Genes: WP_001160654.1 or EC2720900_RS04240

18. diaminopimelate decarboxylase, EC 4.1.1.20
   meso-2,6-Diaminoheptanedioate + proton => Carbon dioxide + L-lysine  (cytosol)
   Genes: 1116120.3.2674_21.peg or 1116120.3.4501_22.peg

19. HMR 6975, EC 2.1.1.43
   S-Adenosyl-L-methionine + Peptidyl-L-lysine => Protein N6-Methyl-L-Lysine + S-Adenosyl-L-homocysteine  (cytosol)
   Genes: EC2720900_RS12450

20. S-Adenosyl-L-Methionine:Cytochrome-C-L-Lysine N6-Methyltransferase, EC 2.1.1.43
   Protein N6-Methyl-L-Lysine + S-Adenosyl-L-methionine => Protein N6,N6-dimethyl-L-lysine + S-Adenosyl-L-homocysteine  (cytosol)
   Genes: EC2720900_RS12450

21. succinyl-diaminopimelate desuccinylase, EC 3.5.1.18
   Water + N-Succinyl-LL-2,6-diaminoheptanedioate => LL-2,6-Diaminoheptanedioate + Succinate  (cytosol)
   Genes: 1116120.3.2977.peg